Pterin biosynthesis in Streptococcus pyogenes MGAS6180
Subsystem of Streptococcus_pyogenes_MGAS6180_SEED_model (yw595/SEED), a genome-scale metabolic model of Streptococcus pyogenes MGAS6180. It holds 6 reactions and 3 genes.
The model file names no subsystems; reactions are grouped by the subsystem or pathway that their identifiers have in BiGG, VMH, KEGG or MetaCyc, so a group may be only a fragment of its pathway.

1. NADPH:6,7-dihydropteridine oxidoreductase (rxn01314), EC 1.5.1.34
   NADPH + H+ + Dihydrobiopterin <-> NADP + Tetrahydrobiopterin  (cytosol)
   Genes: (peg.1150) or (peg.648)

2. NADH:6,7-dihydropteridine oxidoreductase (rxn01313), EC 1.5.1.34
   NADH + H+ + Dihydrobiopterin <-> NAD + Tetrahydrobiopterin  (cytosol)
   Genes: (peg.1150) or (peg.648)

3. GTP 7,8-8,9-dihydrolase (rxn00302), EC 3.5.4.16
   H2O + GTP -> Formamidopyrimidine nucleoside triphosphate  (cytosol)
   Genes: peg.1182

4. Formamidopyrimidine nucleoside triphosphate 7,8-8,9-dihydrolase (rxn03419), EC 3.5.4.16
   H2O + Formamidopyrimidine nucleoside triphosphate <-> Formate + H+ + 2,5-Diaminopyrimidine nucleoside triphosphate  (cytosol)
   Genes: peg.1182

5. GTP 7,8-8,9-dihydrolase (rxn03421), EC 3.5.4.16
   2,5-Diaminopyrimidine nucleoside triphosphate <-> 2,5-Diamino-6-(5'-triphosphoryl-3',4'-trihydroxy-2'-oxopentyl)- amino-4-oxopyrimidine  (cytosol)
   Genes: peg.1182

6. 2-Amino-4-hydroxy-6-(erythro-1,2,3-trihydroxypropyl) (rxn03174), EC 3.5.4.16
   2,5-Diamino-6-(5'-triphosphoryl-3',4'-trihydroxy-2'-oxopentyl)- amino-4-oxopyrimidine -> H2O + 7,8-Dihydroneopterin 3'-triphosphate  (cytosol)
   Genes: peg.1182